One subsystem of SRR9219861.asm1 (Gibbons-Lab/2021_microbiome_course_data), a genome-scale metabolic model of an organism or community that the file does not name: 4 reactions and 1 gene.
The model file names no subsystems; reactions are grouped by the subsystem or pathway that their identifiers have in BiGG, VMH, KEGG or MetaCyc, so a group may be only a fragment of its pathway.

1. Alpha-glucuronidase, de-branching xylan
   H2O + Xylan (4 backbone units, 1 glcur side chain) <-> D-Glucuronate + Xylotetraose  (cytosol)

2. Exo-xylosidase
   3 H2O + Xylotetraose <-> 4 D-Xylose  (cytosol)
   Genes: k141_50_17

3. Exo-xylosidase
   2 H2O + Xylotriose <-> 3 D-Xylose  (cytosol)
   Genes: k141_50_17

4. Exo-xylosidase
   H2O + Xylobiose <-> 2 D-Xylose  (cytosol)
   Genes: k141_50_17

Subsystem: Xylan Metabolism